Alanine, aspartate and glutamate metabolism in Enterococcus villorum
Subsystem of 112904.0 (lanl/friendlyNets), a genome-scale metabolic model of Enterococcus villorum. It holds 14 reactions and 18 genes.
The model file names no subsystems; reactions are grouped by the subsystem or pathway that their identifiers have in BiGG, VMH, KEGG or MetaCyc, so a group may be only a fragment of its pathway.

1. Succinate-semialdehyde:NADP+ oxidoreductase, EC 1.2.1.16, 1.2.1.79
   NADP + 4-Oxobutanoate + H2O → NADPH + Succinate + 2 H+  (cytosol)
   Genes: WP_081184220.1

2. Carbon-dioxide:ammonia ligase (ADP-forming,carbamate-phosphorylating), EC 6.3.4.16, 6.3.4.16-
   H2O + 2 ATP + CO2 + NH3 → Carbamoylphosphate + 2 ADP + Phosphate + 3 H+  (cytosol)
   Genes: WP_081184732.1

3. L-Alanine:NAD+ oxidoreductase (deaminating), EC 1.4.1.1
   H2O + NAD + L-Alanine ⇌ NADH + NH3 + Pyruvate + H+  (cytosol)
   Genes: WP_081181314.1

4. L-Alanine:2-oxoglutarate aminotransferase, EC 2.6.1.2
   2-Oxoglutarate + L-Alanine ⇌ Pyruvate + L-Glutamate  (cytosol)
   Genes: WP_081184669.1

5. L-glutamine:D-fructose-6-phosphate isomerase (deaminating), EC 2.6.1.16
   L-Glutamine + D-fructose-6-phosphate ⇌ L-Glutamate + D-Glucosamine phosphate  (cytosol)
   Genes: WP_081181898.1

6. L-Glutamate:ammonia ligase (ADP-forming), EC 6.3.1.2
   ATP + NH3 + L-Glutamate → ADP + Phosphate + L-Glutamine + H+  (cytosol)
   Genes: WP_081184734.1

7. L-aspartate:L-glutamine amido-ligase (AMP-forming), EC 6.3.5.4
   L-Glutamine + H2O + ATP + L-Aspartate → L-Asparagine + PPi + AMP + L-Glutamate + 2 H+  (cytosol)
   Genes: WP_081183857.1

8. L-Glutamate:NADP+ oxidoreductase (deaminating), EC 1.4.1.3, 1.4.1.4
   H2O + NADP + L-Glutamate ⇌ NADPH + NH3 + 2-Oxoglutarate + H+  (cytosol)
   Genes: WP_081184764.1 or WP_081183057.1

9. L-Aspartate:2-oxoglutarate aminotransferase, EC 2.6.1.1
   2-Oxoglutarate + L-Aspartate ⇌ L-Glutamate + Oxaloacetate  (cytosol)
   Genes: WP_081181251.1 or WP_081184675.1 or WP_081183199.1 or WP_081183028.1 or WP_081184589.1

10. L-Glutamate:NADP+ oxidoreductase (transaminating), EC 1.4.1.13
   NADP + 2 L-Glutamate ⇌ NADPH + 2-Oxoglutarate + L-Glutamine + H+  (cytosol)
   Genes: WP_081183057.1

11. L-Glutamine amidohydrolase, EC 3.5.1.2, 3.5.1.38, 6.3.5.4
   H2O + L-Glutamine → NH3 + L-Glutamate  (cytosol)
   Genes: WP_081181464.1 or WP_081181462.1

12. L-Asparagine amidohydrolase, EC 3.5.1.1, 3.5.1.38
   H2O + L-Asparagine → NH3 + L-Aspartate  (cytosol)
   Genes: WP_081182910.1

13. aspartate racemase, EC 5.1.1.13
   L-Aspartate ⇌ D-Aspartate  (cytosol)
   Genes: WP_081181924.1

14. L-Aspartate ammonia-lyase, EC 3.5.1.38, 4.3.1.1
   NH3 + Fumarate → L-Aspartate  (cytosol)

Genes: WP_081184220.1, WP_081183857.1, WP_081184669.1, WP_081181898.1, WP_081181924.1, WP_081184734.1, WP_081184732.1, WP_081181464.1, WP_081181462.1, WP_081184764.1, WP_081183057.1, WP_081181314.1, WP_081181251.1, WP_081184675.1, WP_081183199.1, WP_081183028.1, WP_081184589.1, WP_081182910.1